m9-EX_fru_e:1.32Context_Model (extrevaro/e-merlin): Histidine metabolism
Organism: Pseudomonas putida KT2440
13 reactions and 14 genes.
The model file names no subsystems; reactions are grouped by the subsystem or pathway that their identifiers have in BiGG, VMH, KEGG or MetaCyc, so a group may be only a fragment of its pathway.

1. N formimino L glutamate inimohydrolase
   N-Formimidoyl-L-glutamate + H2O + H+ -> N-Formyl-L-glutamate + Ammonium  (cytosol)
   Genes: PP_5036

2. Phosphoribosylpyrophosphate synthetase, EC 2.7.6.1
   ATP C10H12N5O13P3 + Alpha-D-Ribose 5-phosphate <-> AMP C10H12N5O7P + H+ + 5-Phospho-alpha-D-ribose 1-diphosphate  (cytosol)
   Genes: PP_0722

3. ATP phosphoribosyltransferase, EC 2.4.2.17
   ATP C10H12N5O13P3 + 5-Phospho-alpha-D-ribose 1-diphosphate -> Diphosphate + 1-(5-Phosphoribosyl)-ATP  (cytosol)
   Genes: PP_0965 and PP_4890

4. Phosphoribosyl-ATP pyrophosphatase, EC 3.6.1.31
   H2O + 1-(5-Phosphoribosyl)-ATP -> H+ + Diphosphate + 1-(5-Phosphoribosyl)-AMP  (cytosol)
   Genes: PP_5015

5. Phosphoribosyl-AMP cyclohydrolase, EC 3.5.4.19
   H2O + 1-(5-Phosphoribosyl)-AMP -> 1-(5-Phosphoribosyl)-5-[(5-phosphoribosylamino)methylideneamino]imidazole-4-carboxamide  (cytosol)
   Genes: PP_5014

6. 1-(5-phosphoribosyl)-5-[(5-phosphoribosylamino)methylideneamino)imidazole-4-carboxamide isomerase, EC 5.3.1.16
   1-(5-Phosphoribosyl)-5-[(5-phosphoribosylamino)methylideneamino]imidazole-4-carboxamide <-> 5-[(5-phospho-1-deoxyribulos-1-ylamino)methylideneamino]-1-(5-phosphoribosyl)imidazole-4-carboxamide  (cytosol)
   Genes: PP_0292

7. Imidazole-glycerol-3-phosphate synthase, EC 2.4.2.-, 4.1.3.-, 4.3.2.
   L-Glutamine + 5-[(5-phospho-1-deoxyribulos-1-ylamino)methylideneamino]-1-(5-phosphoribosyl)imidazole-4-carboxamide -> 5-Amino-1-(5-Phospho-D-ribosyl)imidazole-4-carboxamide + D-erythro-1-(Imidazol-4-yl)glycerol 3-phosphate + L-Glutamate + H+  (cytosol)
   Genes: PP_0290 and PP_0293

8. Imidazoleglycerol-phosphate dehydratase, EC 4.2.1.19
   D-erythro-1-(Imidazol-4-yl)glycerol 3-phosphate -> H2O + 3-(Imidazol-4-yl)-2-oxopropyl phosphate  (cytosol)
   Genes: PP_0289

9. Histidinol-phosphate transaminase, EC 2.6.1.9
   L-Glutamate + 3-(Imidazol-4-yl)-2-oxopropyl phosphate -> 2-Oxoglutarate + L-Histidinol phosphate  (cytosol)
   Genes: PP_0967

10. Histidinol-phosphatase, EC 3.1.3.15
   H2O + L-Histidinol phosphate -> L-Histidinol + Phosphate  (cytosol)
   Genes: PP_0059

11. Histidinol dehydrogenase, EC 1.1.1.23
   H2O + L-Histidinol + 2 NAD+ -> 3 H+ + L-Histidine + 2 NADH  (cytosol)
   Genes: PP_0966

12. 1-(5-phosphoribosyl)-5-[(5-phosphoribosylamino)methylideneamino)imidazole-4-carboxamide isomerase, EC 5.3.1.16
   1-(5-Phosphoribosyl)-5-[(5-phosphoribosylamino)methylideneamino]imidazole-4-carboxamide -> 5-[(5-phospho-1-deoxyribulos-1-ylamino)methylideneamino]-1-(5-phosphoribosyl)imidazole-4-carboxamide  (cytosol)
   Genes: PP_0292 or PP_0293

13. Phosphoribosyl-AMP cyclohydrolase, EC 3.5.4.19
   H2O + 1-(5-Phosphoribosyl)-AMP -> 1-(5-Phosphoribosyl)-5-[(5-phosphoribosylamino)methylideneamino]imidazole-4-carboxamide  (cytosol)
   Genes: PP_3320 or PP_5014